Glutamate metabolism in Chlorobium phaeobacteroides DSM 266
Subsystem of AGORA2 Chlorobium phaeobacteroides DSM 266, a genome-scale metabolic model of Chlorobium phaeobacteroides DSM 266, version 2.01. It holds 6 reactions and 10 genes.

reaction | equation | compartment | EC | gene rule | PMID
glutamate racemase | D-Glutamate ⇌ L-glutamate | cytosol | 5.1.1.3 | CPHA266_RS02155 | -
Glutamine Synthetase | ATP + L-glutamate + Ammonium → ADP + L-glutamine + H+ + phosphate | cytosol | 6.3.1.2 | CPHA266_RS04330 | -
glutaminase | L-glutamine + H2O → L-glutamate + Ammonium | cytosol | 1.4.1.13, 1.4.7.1, 3.5.1.2, 3.5.1.38, 4.3.3.6, 6.3.4.2, 6.3.5.2, 6.3.5.4, 6.3.5.5 | CPHA266_RS09745 | -
glutamate dehydrogenase (NAD) | L-glutamate + H2O + NAD+ → 2-Oxoglutarate + H+ + NADH + Ammonium | cytosol | 1.4.1.4 | CPHA266_RS00870 | -
glutamate dehydrogenase (NADP) | L-glutamate + H2O + NADP+ ⇌ 2-Oxoglutarate + H+ + NADPH + Ammonium | cytosol | 1.4.1.4 | CPHA266_RS00870 | -
L-Glutamate:NADP+ oxidoreductase (transaminating) | 2 L-glutamate + NADP+ ⇌ 2-Oxoglutarate + L-glutamine + H+ + NADPH | cytosol | 1.4.1.13 | (CPHA266_RS08100 or CPHA266_RS03265 or CPHA266_RS02925 or CPHA266_RS14260) and (CPHA266_RS02550 or CPHA266_RS03270) | -